One subsystem of filtered-Reactions.tbl (DriesClose/Validation-PaRMMoSaHN), a genome-scale metabolic model of an organism or community that the file does not name: 6 reactions and 2 genes.

1. 3alpha-Hydroxy-5beta-cholanate:NAD+ oxidoreductase, EC 1.1.1.52
   NAD + Lithocholate ⇌ H+ + NADH + 3-Oxo-5beta-cholanate  (cytosol)
   Genes: EABAIN_05235

2. 3,7,12-trioxo-5beta-cholanate dehydrogenase, EC 1.1.1.52
   NAD + Cholate ⇌ H+ + NADH + (5beta,7alpha,12alpha)-7,12-dihydroxy-3-oxocholan-24-oate  (cytosol)
   Genes: EABAIN_05235

3. rxn43871_c0, EC 1.3.1.114
   H+ + NADH + 12-alpha-hydroxy-3 oxochol-4-enoate → NAD + (5beta,12alpha)-12-hydroxy-3-oxocholan-24-oate  (cytosol)
   Genes: EABAIN_01490

4. 3alpha-hydroxycholanate dehydrogenase (NAD+) utilizing DCA
   NAD + Deoxycholate ⇌ H+ + NADH + (5beta,12alpha)-12-hydroxy-3-oxocholan-24-oate  (cytosol)
   Genes: EABAIN_05235

5. 3-alpha hydroxysteroid dehydrogenase, NAD+ dependent, EC 1.1.1.52
   NAD [cytosol] + Cholate [extracellular space] ⇌ H+ [cytosol] + NADH [cytosol] + (5beta,7alpha,12alpha)-7,12-dihydroxy-3-oxocholan-24-oate [extracellular space]
   Genes: EABAIN_05235

6. 3-dehydro-bile acid Δ4,6-reductase, EC 1.3.1.114
   H+ + NADH + 3-oxochol-4-en-24-oate-c0 → NAD + 3-Oxo-5beta-cholanate  (cytosol)
   Genes: EABAIN_01490

Subsystem: BAI-PWY